Organism: Homo sapiens
Category: Metabolite Pathway / Metabolic

Steps
1. NADH + Dihydroxyacetone phosphate + Hydrogen Ion => NAD + Glycerol 3-phosphate; catalysed by Glycerol-3-phosphate dehydrogenase [NAD(+)], cytoplasmic (GPD1)
2. Gondoyl-CoA + Glycerol 3-phosphate => Coenzyme A + LPA(20:1(11Z)/0:0); catalysed by Glycerol-3-phosphate acyltransferase 1, mitochondrial (GPAM)
3. LPA(20:1(11Z)/0:0) + Docosanoyl-CoA => Coenzyme A + PA(20:1(11Z)/22:0); catalysed by 1-acyl-sn-glycerol-3-phosphate acyltransferase alpha (AGPAT1)
4. Water + PA(20:1(11Z)/22:0) => DG(20:1(11Z)/22:0/0:0) + Phosphate; catalysed by Phosphatidate phosphatase LPIN1 (LPIN1)
5. DG(20:1(11Z)/22:0/0:0) + Eicosapentaenoyl-CoA => Coenzyme A + TG(20:1(11Z)/22:0/20:5(5Z,8Z,11Z,14Z,17Z)); catalysed by Diacylglycerol O-acyltransferase 1 (DGAT1)

Linked pathways
Glycolysis via Dihydroxyacetone phosphate

Proteins
Glycerol-3-phosphate acyltransferase 1, mitochondrial (GPAM, Q9HCL2); Glycerol-3-phosphate dehydrogenase [NAD(+)], cytoplasmic (GPD1, P21695); 1-acyl-sn-glycerol-3-phosphate acyltransferase alpha (AGPAT1, Q99943); Diacylglycerol O-acyltransferase 1 (DGAT1, O75907); Phosphatidate phosphatase LPIN1 (LPIN1, Q14693)

Metabolites
Coenzyme A; DG(20:1(11Z)/22:0/0:0); Dihydroxyacetone phosphate; Docosanoyl-CoA; Eicosapentaenoyl-CoA; Glycerol 3-phosphate; Gondoyl-CoA; Hydrogen Ion; LPA(20:1(11Z)/0:0); NAD; NADH; PA(20:1(11Z)/22:0); Phosphate; TG(20:1(11Z)/22:0/20:5(5Z,8Z,11Z,14Z,17Z)); Water

Summary
A triglyceride (TG, triacylglycerol, TAG, or triacylglyceride) is an ester derived from glycerol and three fatty acids. Triglycerides are the main constituents of body fat in humans and other animals, as well as vegetable fat. They are also present in the blood to enable the bidirectional transference of adipose fat and blood glucose from the liver, and are a major component of human skin oils. (Wikipedia) De novo biosynthesis of triglycerides is also known as the phosphatidic acid pathway, and it is mainly associated with the liver and adipose tissue. All membrane-localized enzymes are coloured dark green in the image. First, dihydroxyacetone phosphate (or glycerone phosphate) from glycolysis is used by the cytosolic enzyme glycerol-3-phosphate dehydrogenase [NAD(+)] to synthesize sn-glycerol 3-phosphate. Second, the mitochondrial outer membrane enzyme glycerol-3-phosphate acyltransferase esterifies an acyl-group to the sn-1 position of sn-glycerol 3-phosphate to form 1-acyl-sn-glycerol 3-phosphate (lysophosphatidic acid or LPA). The next three steps are localized to the endoplasmic reticulum membrane. The enzyme 1-acyl-sn-glycerol-3-phosphate acyltransferase converts LPA into phosphatidic acid (1,2-diacyl-sn-glycerol 3-phosphate) by esterifying an acyl-group to the sn-2 position of the glycerol backbone. Next, magnesium-dependent phosphatidate phosphatase catalyzes the conversion of phosphatidic acid into diacylglycerol. Last, the enzyme diacylglycerol O-acyltransferase synthesizes triacylglycerol from diacylglycerol and a fatty acyl-CoA.

References
PMID 18238778, PMID 21873652, PMID 16214399, PMID 8944226, PMID 24549054, PMID 7772607, PMID 14702039, PMID 17974005

Pathway: De Novo Triacylglycerol Biosynthesis TG(20:1(11Z)/22:0/20:5(5Z,8Z,11Z,14Z,17Z)) (SMP0022658, PW023533)